Path2Models BMID000000142392: Nicotinate and nicotinamide metabolism
Organism: Borrelia burgdorferi (strain N40)
8 reactions and 5 genes.
The model assigns no subsystems; reactions are grouped by the KEGG pathway of their KEGG reaction, so a group may be only a fragment of its pathway. Arrows are two-way because the pipeline did not curate directions.

1. Nicotinamide amidohydrolase, EC 3.5.1.19
   H2O + nicotinamide ⇌ NH4(+) + nicotinate  (intracellular)
   Genes: BbuN40_E11

2. Nicotinate D-ribonucleotide:diphosphate phosphoribosyltransferase, EC 2.4.2.11
   H(+) + nicotinate + 5-phosphoribosyl diphosphate ⇌ diphosphate(3-) + nicotinate beta-D-ribonucleotide  (intracellular)
   Genes: BbuN40_0635

3. ATP:nicotinamide-nucleotide adenylyltransferase, EC 2.7.7.1, 2.7.7.18
   H(+) + nicotinate beta-D-ribonucleotide + ATP ⇌ diphosphate(3-) + deamido-NAD(2-)  (intracellular)
   Genes: BbuN40_0782

4. Deamido-NAD+:L-glutamine amido-ligase (AMP-forming), EC 6.3.1.5, 6.3.5.1
   H2O + ATP + deamido-NAD(2-) + L-glutamine zwitterion ⇌ H(+) + diphosphate(3-) + AMP + NAD(+) + L-glutamate  (intracellular)
   Genes: BbuN40_0522

5. ATP:nicotinamide-nucleotide adenylyltransferase, EC 2.7.7.1, 2.7.7.18
   H(+) + ATP + beta-nicotinamide D-ribonucleotide ⇌ diphosphate(3-) + NAD(+)  (intracellular)
   Genes: BbuN40_0782

6. ATP:NAD+ 2'-phosphotransferase, EC 2.7.1.23
   H(+) + NADP(+) + ADP ⇌ ATP + NAD(+)  (intracellular)
   Genes: BbuN40_0311

7. deamido-NAD+:ammonia ligase (AMP-forming), EC 6.3.1.5, 6.3.5.1
   H(+) + diphosphate(3-) + AMP + NAD(+) ⇌ NH4(+) + ATP + deamido-NAD(2-)  (intracellular)
   Genes: BbuN40_0522

8. NADPH:NAD+ oxidoreductase, EC 1.6.1.1, 1.6.1.2
   NADPH + NAD(+) ⇌ NADH(2-) + NADP(+)  (intracellular)
   Genes: BbuN40_0311